Membrane Metabolism in Lachnospiraceae bacterium KH1P17
Subsystem of EMBL GEMs Lachnospiraceae bacterium KH1P17, a genome-scale metabolic model of Lachnospiraceae bacterium KH1P17. It holds 9 reactions.
The model file names no subsystems; reactions are grouped by the subsystem or pathway that their identifiers have in BiGG, VMH, KEGG or MetaCyc, so a group may be only a fragment of its pathway.

1. FASm220
   3 H+ + (S)-Methylmalonyl-CoA + 2 NADPH + Arachidic acid => CO2 + CoA + H2O + 2 NADP+ + Methyl behenic acid  (cytosol)

2. FASm240
   3 H+ + (S)-Methylmalonyl-CoA + 2 NADPH + Methyl behenic acid => CO2 + CoA + H2O + 2 NADP+ + Dimethyl lignoceric acid  (cytosol)

3. FASm260
   3 H+ + (S)-Methylmalonyl-CoA + 2 NADPH + Dimethyl lignoceric acid => CO2 + CoA + H2O + 2 NADP+ + Tri-methyl hexacosanoate  (cytosol)

4. FASm280
   3 H+ + (S)-Methylmalonyl-CoA + 2 NADPH + Tri-methyl hexacosanoate => CO2 + CoA + H2O + 2 NADP+ + Tetra-methyl octacosanoate  (cytosol)

5. PDIMAS
   2 H+ + 2 Tetra-methyl octacosanoate + Phthiocerol A => 2 H2O + Phthiocerol dimycocerosate A (Mtb)  (cytosol)

6. PREPTHS
   14 H+ + 2 Malonyl-CoA + 2 (S)-Methylmalonyl-CoA + 10 NADPH + Eicosanoyl-ACP (n-C20:0) => 2 CO2 + 4 CoA + 5 H2O + 10 NADP+ + Phthiocerol precursor bound ACP  (cytosol)

7. PREPHACPH
   H2O + Phthiocerol precursor bound ACP => Acyl carrier protein + H+ + Phthiocerol precursor  (cytosol)

8. PHTHDLS
   H+ + Phthiocerol precursor => CO2 + Phthiodolone  (cytosol)

9. PHTHS
   S-Adenosyl-L-methionine + NADPH + Phthiodolone => S-Adenosyl-L-homocysteine + NADP+ + Phthiocerol A  (cytosol)